One subsystem of Lactobacillus plantarum strain Kanjika2007 (Tjmoutinho/Lactobacillus), a genome-scale metabolic model of Lactiplantibacillus plantarum: 8 reactions and 7 genes.
The model file names no subsystems; reactions are grouped by the subsystem or pathway that their identifiers have in BiGG, VMH, KEGG or MetaCyc, so a group may be only a fragment of its pathway.

- ATP + Thiamin ⇌ AMP + TPP + H+ in the cytosol. ATP:thiamine diphosphotransferase (EC 2.7.6.2), encoded by 1590_._307_._peg_._276.
- ATP + H+ + Thiamine phosphate ⇌ ADP + TPP in the cytosol. ATP:thiamin-phosphate phosphotransferase (EC 2.7.4.16), encoded by 1590_._307_._peg_._438.
- H2O + Thiamin → H+ + Toxopyrimidine + 4-Methyl-5--2-hydroxyethyl-thiazole in the cytosol. Thiamin hydrolase (EC 3.5.99.2), encoded by 1590_._307_._peg_._1338.
- ATP + Toxopyrimidine ⇌ ADP + H+ + 4-Amino-5-phosphomethyl-2-methylpyrimidine in the cytosol. ATP:4-amino-5-hydroxymethyl-2-methylpyrimidine 5-phosphotransferase (EC 2.7.1.49), encoded by 1590_._307_._peg_._1438.
- ATP + H+ + 4-Amino-5-phosphomethyl-2-methylpyrimidine ⇌ ADP + 4-Amino-2-methyl-5-diphosphomethylpyrimidine in the cytosol. ATP:4-amino-2-methyl-5-phosphomethylpyrimidine phosphotransferase (EC 2.7.4.7), encoded by 1590_._307_._peg_._1438.
- 4-Methyl-5--2-phosphoethyl-thiazole + 4-Amino-2-methyl-5-diphosphomethylpyrimidine ⇌ PPi + Thiamine phosphate in the cytosol. 2-methyl-4-amino-5-hydroxymethylpyrimidine-diphosphate:4-methyl-5-(2-phosphoethyl)-thiazole 2-methyl-4-aminopyridine-5-methenyltransferase (EC 2.5.1.3), encoded by 1590_._307_._peg_._1437.
- ATP + 4-Methyl-5--2-hydroxyethyl-thiazole ⇌ ADP + H+ + 4-Methyl-5--2-phosphoethyl-thiazole in the cytosol. ATP:4-methyl-5-(2-hydroxyethyl)-thiazole 2-phosphotransferase (EC 2.7.1.50), encoded by 1590_._307_._peg_._1439.
- Pyruvate + H+ + Glyceraldehyde3-phosphate → CO2 + 1-deoxy-D-xylulose5-phosphate in the cytosol. 1-Deoxy-D-xylulose-5-phosphate pyruvate-lyase (carboxylating) (EC 2.2.1.7), encoded by 1590_._307_._peg_._2649.

Genes: 1590_._307_._peg_._1437, 1590_._307_._peg_._1438, 1590_._307_._peg_._276, 1590_._307_._peg_._1338, 1590_._307_._peg_._2649, 1590_._307_._peg_._1439, 1590_._307_._peg_._438

Subsystem: Thiamine metabolism